Pathway: Biosynthesis of cofactors - Bacillus infantis (part 2 of 2)
KEGG pathway bif01240
Organism: Bacillus infantis (Prokaryotes > Bacteria > Bacilli > Bacillus)
Genes are placed on KEGG's reference pathway by orthology. The organism may not use every step.

## Cobalamin biosynthesis, cobyrinate a,c-diamide => cobalamin (module M00122, partly present)
4. Adenosyl cobinamide => Adenosyl cobinamide phosphate. Adenosyl cobinamide + ATP <=> Adenosyl cobinamide phosphate + ADP (R05221, EC 2.7.1.156). Catalysed by adenosylcobinamide kinase / adenosylcobinamide-phosphate guanylyltransferase: N288_01305, N288_01325. Alternatively: Adenosyl cobinamide + GTP <=> Adenosyl cobinamide phosphate + GDP (R06558, EC 2.7.1.156). Catalysed by adenosylcobinamide kinase / adenosylcobinamide-phosphate guanylyltransferase: N288_01305, N288_01325.
- Alternative to steps 3-4: Adenosyl cobyrinate hexaamide => Adenosyl cobinamide phosphate. Adenosyl cobyrinate hexaamide + D-1-Aminopropan-2-ol O-phosphate + ATP <=> Adenosyl cobinamide phosphate + ADP + Orthophosphate (R06529, EC 6.3.1.10). Catalysed by adenosylcobinamide-phosphate synthase: N288_01295.
5. Adenosyl cobinamide phosphate => Adenosine-GDP-cobinamide. Adenosyl cobinamide phosphate + GTP <=> Adenosine-GDP-cobinamide + Diphosphate (R05222, EC 2.7.7.62). Catalysed by adenosylcobinamide kinase / adenosylcobinamide-phosphate guanylyltransferase: N288_01305, N288_01325.
6. New starting compound: Dimethylbenzimidazole => N1-(5-Phospho-alpha-D-ribosyl)-5,6-dimethylbenzimidazole. Reaction R04148. No gene is listed for this step.
7. N1-(5-Phospho-alpha-D-ribosyl)-5,6-dimethylbenzimidazole => alpha-Ribazole. N1-(5-Phospho-alpha-D-ribosyl)-5,6-dimethylbenzimidazole + H2O <=> alpha-Ribazole + Orthophosphate (R04594, EC 3.1.3.73). Catalysed by alpha-ribazole phosphatase: N288_01320.
8. Adenosine-GDP-cobinamide + alpha-Ribazole => Cobamide coenzyme. Cobamide coenzyme + GMP <=> Adenosine-GDP-cobinamide + alpha-Ribazole (R05223, EC 2.7.8.26). Catalysed by adenosylcobinamide-GDP ribazoletransferase: N288_01315.

## Pimeloyl-ACP biosynthesis, BioC-BioH pathway, malonyl-ACP => pimeloyl-ACP (module M00572, partly present)
1. Malonyl-[acyl-carrier protein] => Malonyl-[acp] methyl ester. Reaction R09543. No gene is listed for this step.
2. Malonyl-[acp] methyl ester => 3-Ketoglutaryl-[acp] methyl ester. Malonyl-[acp] methyl ester + Malonyl-[acyl-carrier protein] <=> 3-Ketoglutaryl-[acp] methyl ester + CO2 + Acyl-carrier protein (R10115, EC 2.3.1.179). Catalysed by 3-oxoacyl-[acyl-carrier-protein] synthase II: N288_07565.
3. 3-Ketoglutaryl-[acp] methyl ester => 3-Hydroxyglutaryl-[acp] methyl ester. 3-Ketoglutaryl-[acp] methyl ester + NADPH + H+ <=> 3-Hydroxyglutaryl-[acp] methyl ester + NADP+ (R10116, EC 1.1.1.100). Catalysed by 3-oxoacyl-[acyl-carrier protein] reductase: N288_02905, N288_07180, N288_08550, N288_09495, fabG (N288_10105), N288_14765, fabG (N288_16025), N288_25105.
4. 3-Hydroxyglutaryl-[acp] methyl ester => Enoylglutaryl-[acp] methyl ester. 3-Hydroxyglutaryl-[acp] methyl ester <=> Enoylglutaryl-[acp] methyl ester + H2O (R10117, EC 4.2.1.59). Catalysed by 3-hydroxyacyl-[acyl-carrier-protein] dehydratase: N288_23530.
5. Enoylglutaryl-[acp] methyl ester => Glutaryl-[acp] methyl ester. Enoylglutaryl-[acp] methyl ester + NADPH + H+ <=> Glutaryl-[acp] methyl ester + NADP+ (R10118, EC 1.3.1.10). Catalysed by enoyl-[acyl-carrier protein] reductase I: N288_07750.
6. Glutaryl-[acp] methyl ester => 3-Ketopimeloyl-[acp] methyl ester. Glutaryl-[acp] methyl ester + Malonyl-[acyl-carrier protein] <=> 3-Ketopimeloyl-[acp] methyl ester + CO2 + Acyl-carrier protein (R10119, EC 2.3.1.179). Catalysed by 3-oxoacyl-[acyl-carrier-protein] synthase II: N288_07565.
7. 3-Ketopimeloyl-[acp] methyl ester => 3-Hydroxypimeloyl-[acp] methyl ester. 3-Ketopimeloyl-[acp] methyl ester + NADPH + H+ <=> 3-Hydroxypimeloyl-[acp] methyl ester + NADP+ (R10120, EC 1.1.1.100). Catalysed by 3-oxoacyl-[acyl-carrier protein] reductase: N288_02905, N288_07180, N288_08550, N288_09495, fabG, N288_14765, N288_25105.
8. 3-Hydroxypimeloyl-[acp] methyl ester => Enoylpimeloyl-[acp] methyl ester. 3-Hydroxypimeloyl-[acp] methyl ester <=> Enoylpimeloyl-[acp] methyl ester + H2O (R10121, EC 4.2.1.59). Catalysed by 3-hydroxyacyl-[acyl-carrier-protein] dehydratase: N288_23530.
9. Enoylpimeloyl-[acp] methyl ester => Pimeloyl-[acyl-carrier protein] methyl ester. Enoylpimeloyl-[acp] methyl ester + NADPH + H+ <=> Pimeloyl-[acyl-carrier protein] methyl ester + NADP+ (R10122, EC 1.3.1.10). Catalysed by enoyl-[acyl-carrier protein] reductase I: N288_07750.
10. Pimeloyl-[acyl-carrier protein] methyl ester => Pimeloyl-[acyl-carrier protein]. Reaction R09725. No gene is listed for this step.

## De novo pyrimidine biosynthesis, glutamine (+ PRPP) => UMP (module M00051, partly present)
1. L-Glutamine => Carbamoyl phosphate. 2 ATP + L-Glutamine + HCO3- + H2O <=> 2 ADP + Orthophosphate + L-Glutamate + Carbamoyl phosphate (R00575, EC 6.3.5.5). Catalysed by carbamoyl-phosphate synthase large subunit: carB (N288_07500), N288_09340; carbamoyl-phosphate synthase small subunit: N288_07495, N288_09335.
2. Carbamoyl phosphate => N-Carbamoyl-L-aspartate. Carbamoyl phosphate + L-Aspartate <=> Orthophosphate + N-Carbamoyl-L-aspartate (R01397, EC 2.1.3.2). Catalysed by aspartate carbamoyltransferase catalytic subunit: N288_09325.
3. N-Carbamoyl-L-aspartate => (S)-Dihydroorotate. (S)-Dihydroorotate + H2O <=> N-Carbamoyl-L-aspartate (R01993, EC 3.5.2.3). Catalysed by dihydroorotase: N288_09330.
4. (S)-Dihydroorotate => Orotate. (S)-Dihydroorotate + Quinone <=> Orotate + Hydroquinone (R01868, EC 1.3.5.2). Catalysed by dihydroorotate dehydrogenase: N288_06110. Alternatively: (S)-Dihydroorotate + NAD+ <=> Orotate + H+ + NADH (R01869, EC 1.3.1.14). Catalysed by dihydroorotate dehydrogenase electron transfer subunit: N288_09345; dihydroorotate dehydrogenase (NAD+) catalytic subunit: N288_09350.
5. Orotate + 5-Phospho-alpha-D-ribose 1-diphosphate => Orotidine 5'-phosphate. Orotidine 5'-phosphate + Diphosphate <=> Orotate + 5-Phospho-alpha-D-ribose 1-diphosphate (R01870, EC 2.4.2.10). Catalysed by orotate phosphoribosyltransferase: N288_09360.
6. Orotidine 5'-phosphate => UMP. Orotidine 5'-phosphate <=> UMP + CO2 (R00965, EC 4.1.1.23). Catalysed by orotidine-5'-phosphate decarboxylase: N288_09355.

## Thiamine biosynthesis, prokaryotes, AIR (+ DXP/glycine) => TMP/TPP (module M00895, partly present)
1. Sulfur-carrier protein => Adenylyl-[sulfur-carrier protein]. Reaction R07459. No gene is listed for this step.
2. Adenylyl-[sulfur-carrier protein] => Thiocarboxy-[sulfur-carrier protein]. [Enzyme]-S-sulfanylcysteine + Adenylyl-[sulfur-carrier protein] + Reduced acceptor <=> AMP + Thiocarboxy-[sulfur-carrier protein] + [Enzyme]-cysteine + Acceptor (R07461, EC 2.8.1.4). Catalysed by tRNA uracil 4-sulfurtransferase: N288_19815.
3. New starting compound: Glycine => Iminoglycine. Glycine + Oxygen <=> Iminoglycine + Hydrogen peroxide (R07463, EC 1.4.3.19). Catalysed by glycine oxidase: N288_03130.
4. 1-Deoxy-D-xylulose 5-phosphate + Iminoglycine + Thiocarboxy-[sulfur-carrier protein] => 2-[(2R,5Z)-2-Carboxy-4-methylthiazol-5(2H)-ylidene]ethyl phosphate. 1-Deoxy-D-xylulose 5-phosphate + Iminoglycine + Thiocarboxy-[sulfur-carrier protein] <=> 2-[(2R,5Z)-2-Carboxy-4-methylthiazol-5(2H)-ylidene]ethyl phosphate + Sulfur-carrier protein + 2 H2O (R10247, EC 2.8.1.10). Catalysed by thiazole synthase: N288_03140.
5. 2-[(2R,5Z)-2-Carboxy-4-methylthiazol-5(2H)-ylidene]ethyl phosphate <=> 2-(2-Carboxy-4-methylthiazol-5-yl)ethyl phosphate (R09977, EC 5.3.99.10). Catalysed by thiazole tautomerase (transcriptional regulator TenI): N288_03125.
6. New starting compound: Aminoimidazole ribotide => 4-Amino-2-methyl-5-(phosphooxymethyl)pyrimidine. Aminoimidazole ribotide + S-Adenosyl-L-methionine <=> 4-Amino-2-methyl-5-(phosphooxymethyl)pyrimidine + 5'-Deoxyadenosine + L-Methionine + Formate + CO (R03472, EC 4.1.99.17). Catalysed by phosphomethylpyrimidine synthase: N288_06750.
7. 4-Amino-2-methyl-5-(phosphooxymethyl)pyrimidine => 4-Amino-5-hydroxymethyl-2-methylpyrimidine diphosphate. ATP + 4-Amino-2-methyl-5-(phosphooxymethyl)pyrimidine <=> ADP + 4-Amino-5-hydroxymethyl-2-methylpyrimidine diphosphate (R04509, EC 2.7.4.7). Catalysed by hydroxymethylpyrimidine/phosphomethylpyrimidine kinase: N288_13070.
8. 4-Amino-5-hydroxymethyl-2-methylpyrimidine diphosphate + 2-(2-Carboxy-4-methylthiazol-5-yl)ethyl phosphate => Thiamin monophosphate. 4-Amino-5-hydroxymethyl-2-methylpyrimidine diphosphate + 2-(2-Carboxy-4-methylthiazol-5-yl)ethyl phosphate <=> Thiamin monophosphate + Diphosphate + CO2 (R10712, EC 2.5.1.3). Catalysed by thiamine-phosphate pyrophosphorylase: thiE (N288_13065).
9. Thiamin monophosphate => Thiamin diphosphate. Reaction R00617. No gene is listed for this step.

## NAD biosynthesis, tryptophan => quinolinate => NAD (module M00912, partly present)
1. L-Tryptophan => L-Formylkynurenine. L-Tryptophan + Oxygen <=> L-Formylkynurenine (R00678, EC 1.13.11.11). Catalysed by tryptophan 2,3-dioxygenase: N288_11215.
2. L-Formylkynurenine => L-Kynurenine. L-Formylkynurenine + H2O <=> Formate + L-Kynurenine (R01959, EC 3.5.1.9). Catalysed by arylformamidase: N288_11210.
3. L-Kynurenine => 3-Hydroxy-L-kynurenine. Reaction R01960. No gene is listed for this step.
4. 3-Hydroxy-L-kynurenine => 3-Hydroxyanthranilate. 3-Hydroxy-L-kynurenine + H2O <=> 3-Hydroxyanthranilate + L-Alanine (R02668, EC 3.7.1.3). Catalysed by kynureninase: N288_11200.
5. 3-Hydroxyanthranilate => 2-Amino-3-carboxymuconate semialdehyde. Reaction R02665. No gene is listed for this step.
6. 2-Amino-3-carboxymuconate semialdehyde => Quinolinate. Quinolinate + H2O <=> 2-Amino-3-carboxymuconate semialdehyde (R04293). Non-enzymatic.
7. Quinolinate => Nicotinate D-ribonucleotide. Reaction R03348 (N288_18950), as in step 3 of module M00115.
8. Nicotinate D-ribonucleotide => Deamino-NAD+. Reaction R03005 (N288_18575), as in step 4 of module M00115.
9. Deamino-NAD+ => NAD+. Reaction R00189 (nadE), as in step 5 of module M00115.

## Molybdenum cofactor biosynthesis, GTP => molybdenum cofactor (module M00880, partly present)
1. GTP => (8S)-3',8-Cyclo-7,8-dihydroguanosine 5'-triphosphate. GTP + S-Adenosyl-L-methionine + Reduced acceptor <=> (8S)-3',8-Cyclo-7,8-dihydroguanosine 5'-triphosphate + 5'-Deoxyadenosine + L-Methionine + Acceptor (R09394, EC 4.1.99.22). Catalysed by GTP 3',8-cyclase: N288_15455.
2. (8S)-3',8-Cyclo-7,8-dihydroguanosine 5'-triphosphate => Precursor Z. Reaction R11372. No gene is listed for this step.
3. Precursor Z => Molybdopterin. Precursor Z + 2 Thiocarboxy-[sulfur-carrier protein] <=> Molybdopterin + 2 Sulfur-carrier protein (R09395, EC 2.8.1.12). Catalysed by molybdopterin synthase catalytic subunit: N288_24110.
4. Molybdopterin => Adenylated molybdopterin. ATP + Molybdopterin <=> Diphosphate + Adenylated molybdopterin (R09726, EC 2.7.7.75). Catalysed by molybdopterin adenylyltransferase: N288_19745.
5. Adenylated molybdopterin => Molybdoenzyme molybdenum cofactor. Adenylated molybdopterin + Molybdate <=> Molybdoenzyme molybdenum cofactor + AMP + H2O (R09735, EC 2.10.1.1). Catalysed by molybdopterin molybdotransferase: N288_07465.

## Further reactions
- 2-Methoxy-6-all-trans-polyprenyl-1,4-benzoquinol => 5-Methoxy-2-methyl-3-(all-trans-polyprenyl)benzene-1,4-diol. S-Adenosyl-L-methionine + 2-Methoxy-6-all-trans-polyprenyl-1,4-benzoquinol <=> S-Adenosyl-L-homocysteine + 5-Methoxy-2-methyl-3-(all-trans-polyprenyl)benzene-1,4-diol (R09737, EC 2.1.1.201). Catalysed by demethylmenaquinone methyltransferase / 2-methoxy-6-polyprenyl-1,4-benzoquinol methylase: N288_17045.
- D-Fructose 6-phosphate => D-Mannose 6-phosphate. D-Mannose 6-phosphate <=> D-Fructose 6-phosphate (R00772, EC 5.3.1.8). Catalysed by mannose-6-phosphate isomerase: N288_22790.
- D-Glucose 1-phosphate => UDP-glucose. UTP + D-Glucose 1-phosphate <=> Diphosphate + UDP-glucose (R00289, EC 2.7.7.9). Catalysed by UTP--glucose-1-phosphate uridylyltransferase: N288_12825, N288_13690, N288_24270.
- UDP-glucose => UDP-glucuronate. UDP-glucose + H2O + 2 NAD+ <=> UDP-glucuronate + 2 NADH + 2 H+ (R00286, EC 1.1.1.22). Catalysed by UDPglucose 6-dehydrogenase: N288_13685, N288_24265.
- 2-Oxo-3-hydroxy-4-phosphobutanoate <=> O-Phospho-4-hydroxy-L-threonine. O-Phospho-4-hydroxy-L-threonine + 2-Oxoglutarate <=> 2-Oxo-3-hydroxy-4-phosphobutanoate + L-Glutamate (R05085, EC 2.6.1.52). Catalysed by phosphoserine aminotransferase: N288_06850.
- Thiamin monophosphate => Thiamine. Thiamin monophosphate + H2O <=> Thiamine + Orthophosphate (R02135, EC 3.1.3.1). Catalysed by alkaline phosphatase: N288_25580.
- Thiamine => Thiamin diphosphate. ATP + Thiamine <=> AMP + Thiamin diphosphate (R00619, EC 2.7.6.2). Catalysed by thiamine pyrophosphokinase: N288_09450.
- (2R)-O-Phospho-3-sulfolactate => (2R)-3-Sulfolactate. (2R)-O-Phospho-3-sulfolactate + H2O <=> (2R)-3-Sulfolactate + Orthophosphate (R05789, EC 3.1.3.71). Catalysed by 2-phosphosulfolactate phosphatase: N288_03865, N288_07845.
- 3-Aminopropanal => beta-Alanine. 3-Aminopropanal + NAD+ + H2O <=> beta-Alanine + NADH + H+ (R00904, EC 1.2.1.3). Catalysed by aldehyde dehydrogenase (NAD+): N288_02875, N288_04285, N288_11990, N288_12280, N288_14955.
- [Lipoyl-carrier protein E2]-N6-octanoyl-L-lysine => Enzyme N6-(dihydrolipoyl)lysine. [Lipoyl-carrier protein E2]-N6-octanoyl-L-lysine + [Fe-S] cluster scaffold protein carrying a [4Fe-4S]2+ cluster + 2 S-Adenosyl-L-methionine + 2 Reduced [2Fe-2S] ferredoxin + 8 H+ <=> Enzyme N6-(dihydrolipoyl)lysine + [Fe-S] cluster scaffold protein + 2 Hydrogen sulfide + 4 Fe2+ + 2 L-Methionine + 2 5'-Deoxyadenosine + 2 Oxidized [2Fe-2S] ferredoxin (R12423, EC 2.8.1.8). Catalysed by lipoyl synthase: N288_21055.
- D-Ribose 5-phosphate + D-Glyceraldehyde 3-phosphate + L-Glutamine => Pyridoxal phosphate. D-Ribose 5-phosphate + D-Glyceraldehyde 3-phosphate + L-Glutamine <=> Pyridoxal phosphate + L-Glutamate + 3 H2O + Orthophosphate (R10089, EC 4.3.3.6). Catalysed by pyridoxal 5'-phosphate synthase pdxS subunit: N288_00090; pyridoxal 5'-phosphate synthase pdxT subunit: N288_00095.
- 4-Amino-4-deoxychorismate => 4-Aminobenzoate. 4-Amino-4-deoxychorismate <=> 4-Aminobenzoate + Pyruvate (R05553, EC 4.1.3.38). Catalysed by 4-amino-4-deoxychorismate lyase: N288_00470.
- Phylloquinone => Phylloquinol. Phylloquinone + NADH + H+ <=> Phylloquinol + NAD+ (R03816, EC 1.6.5.2). Catalysed by NAD(P)H dehydrogenase (quinone): N288_05375, N288_13900.
- Heme => Heme O. Heme + H2O + trans,trans-Farnesyl diphosphate <=> Heme O + Diphosphate (R07411, EC 2.5.1.141). Catalysed by heme o synthase: N288_08950.
- Heme O => Heme A. Heme O + H2O + 2 Acceptor <=> Heme A + 2 Reduced acceptor (R07412, EC 1.17.99.9). Catalysed by heme a synthase: N288_08945.
- GTP => 7,8-Dihydroneopterin 3'-triphosphate. GTP + H2O <=> 7,8-Dihydroneopterin 3'-triphosphate + Formate (R00424, EC 3.5.4.16). Catalysed by GTP cyclohydrolase IA: N288_17060.
- 7,8-Dihydroneopterin 3'-triphosphate => 6-Pyruvoyltetrahydropterin. 7,8-Dihydroneopterin 3'-triphosphate <=> 6-Pyruvoyltetrahydropterin + Triphosphate (R04286, EC 4.2.3.12). Catalysed by 6-pyruvoyltetrahydropterin/6-carboxytetrahydropterin synthase: N288_12915.
- 4-Methyl-5-(2-phosphooxyethyl)thiazole + 4-Amino-5-hydroxymethyl-2-methylpyrimidine diphosphate => Thiamin monophosphate. 4-Amino-5-hydroxymethyl-2-methylpyrimidine diphosphate + 4-Methyl-5-(2-phosphooxyethyl)thiazole <=> Diphosphate + Thiamin monophosphate (R03223, EC 2.5.1.3). Catalysed by thiamine-phosphate pyrophosphorylase: thiE.
- Menaquinone => Menaquinol. Menaquinone + H+ + NADH <=> Menaquinol + NAD+ (R02964, EC 1.6.5.2). Catalysed by NAD(P)H dehydrogenase (quinone): N288_05375, N288_13900.
- NAD+ => NADP+. ATP + NAD+ <=> ADP + NADP+ (R00104, EC 2.7.1.23). Catalysed by NAD+ kinase: ppnK (N288_07725), ppnK (N288_19790).
- Dihydrofolate <=> Folate. Dihydrofolate + NAD+ <=> Folate + NADH + H+ (R02235, EC 1.5.1.3). Catalysed by dihydrofolate reductase: N288_16345.
- Folate => Tetrahydrofolate. Tetrahydrofolate + 2 NAD+ <=> Folate + 2 NADH + 2 H+ (R00937, EC 1.5.1.3). Catalysed by dihydrofolate reductase: N288_16345.
- Tetrahydrofolate <=> THF-L-glutamate. ATP + Tetrahydrofolate + L-Glutamate <=> ADP + Orthophosphate + THF-L-glutamate (R00942, EC 6.3.2.17). Catalysed by dihydrofolate synthase / folylpolyglutamate synthase: N288_19155.
- Folate => Tetrahydrofolate. Tetrahydrofolate + 2 NADP+ <=> Folate + 2 NADPH + 2 H+ (R00940, EC 1.5.1.3). Catalysed by dihydrofolate reductase: N288_16345.
- Dihydrofolate <=> Folate. Dihydrofolate + NADP+ <=> Folate + NADPH + H+ (R02236, EC 1.5.1.3). Catalysed by dihydrofolate reductase: N288_16345.
- UDP-glucuronate <=> UDP-D-galacturonate (R01385, EC 5.1.3.6). Catalysed by UDP-glucuronate 4-epimerase: N288_13680.
- 4-Amino-5-hydroxymethyl-2-methylpyrimidine => 4-Amino-2-methyl-5-(phosphooxymethyl)pyrimidine. ATP + 4-Amino-5-hydroxymethyl-2-methylpyrimidine <=> ADP + 4-Amino-2-methyl-5-(phosphooxymethyl)pyrimidine (R03471, EC 2.7.1.49). Catalysed by hydroxymethylpyrimidine/phosphomethylpyrimidine kinase: N288_13070.
- 5-(2-Hydroxyethyl)-4-methylthiazole => 4-Methyl-5-(2-phosphooxyethyl)thiazole. ATP + 5-(2-Hydroxyethyl)-4-methylthiazole <=> ADP + 4-Methyl-5-(2-phosphooxyethyl)thiazole (R04448, EC 2.7.1.50). Catalysed by hydroxyethylthiazole kinase: N288_13075.
- Enzyme N6-(dihydrolipoyl)lysine <=> Enzyme N6-(lipoyl)lysine. Enzyme N6-(dihydrolipoyl)lysine + NAD+ <=> Enzyme N6-(lipoyl)lysine + NADH + H+ (R07618, EC 1.8.1.4). Catalysed by dihydrolipoyl dehydrogenase: N288_08800, N288_11530, N288_17735.
- Pyridoxal <=> Pyridoxal phosphate. ATP + Pyridoxal <=> ADP + Pyridoxal phosphate (R00174, EC 2.7.1.35). Catalysed by pyridoxine kinase: N288_24145.
- L-Methionine => S-Adenosyl-L-methionine. Orthophosphate + Diphosphate + S-Adenosyl-L-methionine <=> ATP + L-Methionine + H2O (R00177, EC 2.5.1.6). Catalysed by S-adenosylmethionine synthetase: N288_20220.
- Nicotinate => Nicotinate D-ribonucleotide. Nicotinate D-ribonucleotide + Diphosphate + ADP + Orthophosphate <=> Nicotinate + 5-Phospho-alpha-D-ribose 1-diphosphate + ATP + H2O + H+ (R01724, EC 6.3.4.21). Catalysed by nicotinate phosphoribosyltransferase: N288_12345, N288_19965.
- Cob(I)alamin => Cobamide coenzyme. ATP + Cob(I)alamin <=> Triphosphate + Cobamide coenzyme (R01492, EC 2.5.1.17). Catalysed by cob(I)alamin adenosyltransferase: N288_01330, N288_05775.
- Pyridoxine <=> Pyridoxine phosphate. ATP + Pyridoxine <=> ADP + Pyridoxine phosphate (R01909, EC 2.7.1.35). Catalysed by pyridoxine kinase: N288_24145.
- 3-(4-Hydroxyphenyl)pyruvate => Homogentisate. 3-(4-Hydroxyphenyl)pyruvate + Oxygen <=> Homogentisate + CO2 (R02521, EC 1.13.11.27). Catalysed by 4-hydroxyphenylpyruvate dioxygenase: N288_11535.
- L-Cysteine => [Enzyme]-S-sulfanylcysteine. [Enzyme]-cysteine + L-Cysteine <=> [Enzyme]-S-sulfanylcysteine + L-Alanine (R07460, EC 2.8.1.7). Catalysed by cysteine desulfurase: N288_18780, N288_18960, N288_19820.
- Octanoic acid => [Lipoyl-carrier protein E2]-N6-octanoyl-L-lysine. ATP + Octanoic acid + Lipoyl-carrier protein E2 <=> [Lipoyl-carrier protein E2]-N6-octanoyl-L-lysine + AMP + Diphosphate (R12429, EC 6.3.1.20). Catalysed by lipoate---protein ligase: N288_07030.
- 7,8-Dihydrobiopterin => Tetrahydrobiopterin. Tetrahydrobiopterin + NADP+ <=> 7,8-Dihydrobiopterin + NADPH + H+ (R11765, EC 1.5.1.3). Catalysed by dihydrofolate reductase: N288_16345.
- THF-polyglutamate <=> THF-polyglutamate. ATP + THF-polyglutamate(n) + L-Glutamate <=> ADP + Orthophosphate + THF-polyglutamate(n+1) (R04241, EC 6.3.2.17). Catalysed by dihydrofolate synthase / folylpolyglutamate synthase: N288_19155.

## Modules complete in this genome
- Riboflavin biosynthesis, plants and bacteria, GTP => riboflavin/FMN/FAD (M00125)
- Tetrahydrofolate biosynthesis, GTP => THF (M00126)
- Adenine ribonucleotide biosynthesis, IMP => ADP,ATP (M00049)
- Pyrimidine ribonucleotide biosynthesis, UMP => UDP/UTP,CDP/CTP (M00052)
- C1-unit interconversion, prokaryotes (M00140)
- NAD biosynthesis, aspartate => quinolinate => NAD (M00115)
- Menaquinone biosynthesis, chorismate (+ polyprenyl-PP) => menaquinol (M00116)
- Pantothenate biosynthesis, valine/L-aspartate => pantothenate (M00119)
- Coenzyme A biosynthesis, pantothenate => CoA (M00120)
- Siroheme biosynthesis, glutamyl-tRNA => siroheme (M00846)
- Lipoic acid biosynthesis, animals and bacteria, octanoyl-ACP => dihydrolipoyl-H => dihydrolipoyl-E2 (M00883)
- Heme biosynthesis, bacteria, glutamyl-tRNA => coproporphyrin III => heme (M00926)
- Pyridoxal phosphate biosynthesis, R5P + glyceraldehyde-3P + glutamine => pyridoxal-P (M00916)
